PlantCoreMetabolism v1.3.0 (cropsinsilico/ODE_FBA_Photosynthesis2021): tyrosinedegradationI
Organism: an organism or community that the file does not name
5 reactions and 5 genes.

1. TYROSINE-AMINOTRANSFERASE-RXN:Tyrosine aminotransferase, EC 2.6.1.5
   2-KETOGLUTARATE + L-Tyrosine <-> 0.53 P-HYDROXY-PHENYLPYRUVATE + 0.47 P-HYDROXY-PHENYLPYRUVATE + L-Glutamate + 0.53 H+  (cytoplasm)

2. 4-HYDROXYPHENYLPYRUVATE-DIOXYGENASE-RXN:NIL, EC 1.13.11.27
   0.47 P-HYDROXY-PHENYLPYRUVATE + 0.53 P-HYDROXY-PHENYLPYRUVATE + OXYGEN-MOLECULE -> CARBON-DIOXIDE + 0.08 HOMOGENTISATE + 0.39 H+ + 0.92 Homogentisate  (cytoplasm)
   Genes: Glyma.14G180200 or Glyma.02G284600 or Glyma.14G030400

3. HOMOGENTISATE-12-DIOXYGENASE-RXN:Homogentisate 1,2-dioxygenase, EC 1.13.11.5
   OXYGEN-MOLECULE + 0.92 Homogentisate + 0.08 HOMOGENTISATE -> 4-MALEYL-ACETOACETATE + 0.08 H+  (cytoplasm)
   Genes: Glyma.06G233800 or Glyma.06G234200

4. MALEYLACETOACETATE-ISOMERASE-RXN:Maleylacetoacetate isomerase, EC 5.2.1.2
   4-MALEYL-ACETOACETATE -> 4-FUMARYL-ACETOACETATE  (cytoplasm)

5. FUMARYLACETOACETASE-RXN:Fumarylacetoacetase, EC 3.7.1.2
   4-FUMARYL-ACETOACETATE + H2O -> Fumarate + H+ + ACETOACETATE  (cytoplasm)

Genes: Glyma.14G180200, Glyma.02G284600, Glyma.14G030400, Glyma.06G233800, Glyma.06G234200